One subsystem of 483.52 (emmamglass/PATHGENN), a genome-scale metabolic model of Neisseria cinerea: 43 reactions and 40 genes.
The model file names no subsystems; reactions are grouped by the subsystem or pathway that their identifiers have in BiGG, VMH, KEGG or MetaCyc, so a group may be only a fragment of its pathway.
Gene identifiers with a prefix, such as ncz:NCTC10294_01471, appear to be sequence matches in KEGG and can belong to other species.

1. 5'-Nucleotidase (Dcmp), EC 3.1.3.-, 3.1.3.5
   dCMP + H2O → Deoxycytidine + Phosphate  (cytosol)
   Genes: ncz:NCTC10294_01471 or ncz:NCTC10294_00969 or pib:BBD41_29180 or bana:BARAN1_0251 or vpn:A21D_00711

2. Cytidine-5'-Monophosphate Phosphohydrolase, EC 3.1.3.5, 3.1.3.91
   CMP + H2O → Cytidine + Phosphate  (cytosol)
   Genes: ncz:NCTC10294_01471 or ncz:NCTC10294_00969 or pib:BBD41_29180 or bana:BARAN1_0251 or vpn:A21D_00711

3. 5,6-Dihydrouracil:NAD+ oxidoreductase, EC 1.3.1.1
   NAD + Hydrouracil ⇌ NADH + Uracil + H+  (cytosol)
   Genes: aar:Acear_0460 or cpor:BED41_04860

4. UMP diphosphorylase, EC 2.4.2.9
   Uracil + PRPP → PPi + H+ + UMP  (cytosol)
   Genes: ncz:NCTC10294_00420

5. Rxnqt-4150, EC 3.1.3.5
   UMP + H2O → Uridine + Phosphate  (cytosol)
   Genes: ncz:NCTC10294_01471 or ncz:NCTC10294_00969 or pib:BBD41_29180 or bana:BARAN1_0251 or vpn:A21D_00711

6. Ump Kinase, EC 2.7.4.14, 2.7.4.22, 2.7.4.4
   ATP + H+ + UMP ⇌ ADP + UDP  (cytosol)
   Genes: ncz:NCTC10294_00813 or ncz:NCTC10294_01427

7. 5,6-Dihydrothymine:NAD+ oxidoreductase, EC 1.3.1.1
   Dihydrothymine + NAD ⇌ Thymine + NADH + H+  (cytosol)
   Genes: aar:Acear_0460 or cpor:BED41_04860

8. 5-Methylcytosine aminohydrolase, EC 3.5.4.1
   5-Methylcytosine + H2O + H+ ⇌ Thymine + NH3  (cytosol)
   Genes: nma:NMA1129

9. ODCase, EC 4.1.1.23
   Orotidylic acid + H+ → CO2 + UMP  (cytosol)
   Genes: ncz:NCTC10294_00461

10. P1,P4-Bis(5'-Uridyl)-Tetraphosphate Uridylohydrolase, EC 3.6.1.17
   UppppU + H2O → UTP + H+ + UMP  (cytosol)
   Genes: ttn:TTX_1445

11. ATP:UDP phosphotransferase, EC 2.7.4.6
   ATP + UDP ⇌ ADP + UTP  (cytosol)
   Genes: ncz:NCTC10294_00820

12. CTP aminohydrolase, EC 3.5.4.13
   H2O + CTP + H+ ⇌ NH3 + UTP  (cytosol)
   Genes: ncz:NCTC10294_00937

13. CTP synthase, EC 6.3.4.2
   H2O + ATP + L-Glutamine + UTP → ADP + Phosphate + L-Glutamate + CTP + 2 H+  (cytosol)
   Genes: ncz:NCTC10294_01019 or hhm:BN341_18130

14. ATP:CDP phosphotransferase, EC 2.7.4.6
   CDP + ATP ⇌ ADP + CTP  (cytosol)
   Genes: ncz:NCTC10294_00820

15. Utp:Ammonia Ligase (Adp-Forming), EC 6.3.4.2
   ATP + NH3 + UTP → ADP + Phosphate + CTP + 2 H+  (cytosol)
   Genes: ncz:NCTC10294_01019 or hhm:BN341_18130

16. CARBPSYN-RXN, EC 6.3.5.5
   H2O + 2 ATP + L-Glutamine + H2CO3 → Carbamoylphosphate + 2 ADP + Phosphate + L-Glutamate + 2 H+  (cytosol)
   Genes: ncz:NCTC10294_01314 or ncz:NCTC10294_01317 or haxi:HAALTHF_04080n

17. ASPCARBTRANS-RXN, EC 2.1.3.2
   L-Aspartate + Carbamoylphosphate → Phosphate + H+ + N-Carbamoyl-L-aspartate  (cytosol)
   Genes: ncz:NCTC10294_01627 or ncz:NCTC10294_01628

18. Dihydroorotase, EC 3.5.2.3
   N-Carbamoyl-L-aspartate + H+ ⇌ S-Dihydroorotate + H2O  (cytosol)
   Genes: ncz:NCTC10294_00316

19. (S)-dihydroorotate:quinone oxidoreductase, EC 1.3.5.2
   Chinone + S-Dihydroorotate ⇌ Orotate + Quinol  (cytosol)
   Genes: ncz:NCTC10294_01733

20. OPRT, EC 2.4.2.10
   PPi + H+ + Orotidylic acid ⇌ PRPP + Orotate  (cytosol)
   Genes: nmp:NMBB_2138

21. Atp:2'-Deoxy-5-Hydroxymethylcytidine-5'-Diphosphate Phosphotransferase, EC 2.7.4.6
   2'-Deoxy-5-hydroxymethylcytidine-5'-diphosphate + ATP ⇌ 2'-Deoxy-5-hydroxymethylcytidine-5'-triphosphate + ADP  (cytosol)
   Genes: ncz:NCTC10294_00820

22. Cytidylate Kinase, EC 2.7.4.14, 2.7.4.25
   ATP + CMP + H+ ⇌ ADP + CDP  (cytosol)
   Genes: ncz:NCTC10294_00813

23. 2'-Deoxycytidine diphosphate:oxidized-thioredoxin 2'-oxidoreductase, EC 1.17.4.1
   CDP + trdrd ⇌ H2O + dCDP + trdox  (cytosol)
   Genes: ncz:NCTC10294_00805 or ncz:NCTC10294_00804

24. Dcdp Phosphotransferase, EC 2.7.4.6
   dCDP + ATP ⇌ dCTP + ADP  (cytosol)
   Genes: ncz:NCTC10294_00820

25. Dctp Deaminase, EC 3.5.4.13
   H2O + H+ + dCTP ⇌ NH3 + dUTP  (cytosol)
   Genes: ncz:NCTC10294_00937

26. Dutp Pyrophosphatase, EC 3.6.1.19, 3.6.1.23
   dUTP + H2O → PPi + 2 H+ + dUMP  (cytosol)
   Genes: ncz:NCTC10294_00286 or gct:GC56T3_0826 or ncz:NCTC10294_00898

27. 5'-Nucleotidase (Dump), EC 3.1.3.5
   dUMP + H2O → Deoxyuridine + Phosphate  (cytosol)
   Genes: ncz:NCTC10294_01471 or ncz:NCTC10294_00969 or pib:BBD41_29180 or bana:BARAN1_0251 or vpn:A21D_00711

28. ATP:dUMP phosphotransferase, EC 2.7.4.4, 2.7.4.9
   ATP + H+ + dUMP ⇌ ADP + dUDP  (cytosol)
   Genes: ncz:NCTC10294_00301

29. Dudp Phosphotransferase, EC 2.7.4.6
   dUDP + ATP ⇌ ADP + dUTP  (cytosol)
   Genes: ncz:NCTC10294_00820

30. 2'-Deoxyuridine 5'-diphosphate:oxidized-thioredoxin, EC 1.17.4.1
   UDP + trdrd ⇌ H2O + dUDP + trdox  (cytosol)
   Genes: ncz:NCTC10294_00805 or ncz:NCTC10294_00804

31. Thioredoxin Reductase (Nadph), EC 1.6.4.5, 1.8.1.9
   NADPH + H+ + trdox ⇌ NADP + trdrd  (cytosol)
   Genes: sali:L593_11230 or hdl:HALDL1_09755 or ncz:NCTC10294_00627 or ipo:Ilyop_2474 or git:C6V83_10585 or mauu:NCTC10437_03774

32. 5,10-Methylenetetrahydrofolate:dUMP C-methyltransferase, EC 2.1.1.45
   5-10-Methylenetetrahydrofolate + dUMP → dTMP + Dihydrofolate  (cytosol)
   Genes: ncz:NCTC10294_01182

33. 5'-nucleotidase (dTMP), EC 3.1.3.35, 3.1.3.5
   dTMP + H2O → Thymidine + Phosphate  (cytosol)
   Genes: ncz:NCTC10294_01471 or ncz:NCTC10294_00969 or pib:BBD41_29180 or bana:BARAN1_0251 or vpn:A21D_00711

34. Thymidylate Kinase, EC 2.7.4.12, 2.7.4.13, 2.7.4.9
   ATP + H+ + dTMP ⇌ ADP + dTDP  (cytosol)
   Genes: ncz:NCTC10294_00301

35. Dtdp Phosphotransferase, EC 2.7.4.6
   dTDP + ATP ⇌ ADP + TTP  (cytosol)
   Genes: ncz:NCTC10294_00820

36. Cytidylate Kinase, EC 2.7.4.14, 2.7.4.25
   ATP + H+ + dCMP ⇌ ADP + dCDP  (cytosol)
   Genes: ncz:NCTC10294_00813

37. Cytidine-5'-Monophosphate Phosphoribohydrolase, EC 3.2.2.10
   H2O + CMP ⇌ Cytosine + alpha-D-Ribose 5-phosphate  (cytosol)
   Genes: pdag:4362423_00878

38. Cytosine aminohydrolase, EC 3.5.4.1
   H2O + H+ + Cytosine → NH3 + Uracil  (cytosol)
   Genes: nma:NMA1129

39. 3-Hydroxypropionate:Nadp+ Oxidoreductase, EC 1.1.1.-, 1.1.1.298
   Hydracrylic acid + NADP ⇌ 3-Oxopropanoate + NADPH + H+  (cytosol)
   Genes: ncz:NCTC10294_00890

40. 2',3'-Cyclic UMP 3'-nucleotidohydrolase, EC 3.1.4.16
   2',3'-Cyclic UMP + H2O ⇌ 3'-UMP + H+  (cytosol)
   Genes: vpn:A21D_00711

41. 3'-nucleotidase (3'-UMP), EC 3.1.3.6
   H2O + 3'-UMP → Phosphate + Uridine  (cytosol)
   Genes: vpn:A21D_00711

42. 2',3'-Cyclic CMP 3'-nucleotidohydrolase, EC 3.1.4.16
   2',3'-Cyclic CMP + H2O ⇌ 3'-CMP + H+  (cytosol)
   Genes: vpn:A21D_00711

43. 3'-nucleotidase (3'-cMP), EC 3.1.3.6
   H2O + 3'-CMP → Phosphate + Cytidine  (cytosol)
   Genes: vpn:A21D_00711

Subsystem: Pyrimidine metabolism